One subsystem of Ecoli_WT_Glc_fromJson (lasillje/MSC-Thermo), a genome-scale metabolic model of an organism or community that the file does not name: 44 reactions.
The model file names no subsystems; reactions are grouped by the subsystem or pathway that their identifiers have in BiGG, VMH, KEGG or MetaCyc, so a group may be only a fragment of its pathway.

1. Acetylornithine deacetylase, EC 3.5.1.14, 3.5.1.16
   N2-Acetyl-L-ornithine + H2O <-> Acetate + Ornithine  (cytosol)

2. N-acetylornithine deacetylase
   N-Acetyl-L-glutamate 5-semialdehyde + H2O <-> Acetate + L-Glutamate 5-semialdehyde + 0.11943 H+  (cytosol)

3. L-glutamate 5-semialdehyde dehydratase (spontaneous)
   L-Glutamate 5-semialdehyde <-> 1-Pyrroline-5-carboxylate + H2O + 0.88057 H+  (cytosol)

4. 1-pyrroline-5-carboxylate dehydrogenase, EC 1.2.1.88, 1.5.1.12
   1-Pyrroline-5-carboxylate + 2 H2O + NAD+ <-> glu-L + NADH + H+  (cytosol)

5. 4-aminobutyrate transaminase, EC 2.6.1.19
   4-Aminobutanoate + 2-Oxoglutarate <-> glu-L + Succinic semialdehyde  (cytosol)

6. N-acetylglutamate synthase, EC 2.3.1.1
   Acetyl-CoA + glu-L <-> N-Acetyl-L-glutamate + CoA + H+  (cytosol)

7. Acetylglutamate kinase, EC 2.7.2.8
   N-Acetyl-L-glutamate + ATP C10H12N5O13P3 <-> N-Acetyl-L-glutamyl 5-phosphate + ADP C10H12N5O10P2  (cytosol)

8. N-acetyl-g-glutamyl-phosphate reductase, EC 1.2.1.38
   N-Acetyl-L-glutamate 5-semialdehyde + NADP+ + Phosphate <-> N-Acetyl-L-glutamyl 5-phosphate + NADPH + H+  (cytosol)

9. Acetylornithine transaminase, EC 2.6.1.11
   N2-Acetyl-L-ornithine + 2-Oxoglutarate <-> N-Acetyl-L-glutamate 5-semialdehyde + glu-L  (cytosol)

10. Carbamoyl-phosphate synthase (glutamine-hydrolysing), EC 6.3.5.5
   2 ATP C10H12N5O13P3 + gln-L + H2O + co2tot <-> 2 ADP C10H12N5O10P2 + Carbamoyl phosphate + glu-L + Phosphate + 3 H+  (cytosol)

11. CBMK
   ATP C10H12N5O13P3 + co2tot + Ammonia <-> ADP C10H12N5O10P2 + Carbamoyl phosphate + H2O + 1.89206 H+  (cytosol)

12. Ornithine carbamoyltransferase, EC 2.1.3.3
   Carbamoyl phosphate + Ornithine <-> citr-L + Phosphate  (cytosol)

13. Argininosuccinate synthase, EC 6.3.4.5
   asp-L + ATP C10H12N5O13P3 + citr-L <-> AMP C10H12N5O7P + N(omega)-(L-Arginino)succinate + Diphosphate + 2.09133 H+  (cytosol)

14. Argininosuccinate lyase, EC 4.3.2.1
   N(omega)-(L-Arginino)succinate + 0.20187 H+ <-> arg-L + Fumarate  (cytosol)

15. Arginine decarboxylase, EC 4.1.1.19
   arg-L + H2O <-> Agmatine + co2tot  (cytosol)

16. Agmatinase, EC 3.5.3.11
   Agmatine + H2O <-> Putrescine + Urea CH4N2O  (cytosol)

17. Ornithine Decarboxylase, EC 4.1.1.17
   Ornithine + H2O <-> co2tot + Putrescine  (cytosol)

18. ADMDCr
   S-Adenosyl-L-methionine + H2O <-> S-Adenosylmethioninamine + co2tot  (cytosol)

19. Spermidine synthase, EC 2.5.1.16
   S-Adenosylmethioninamine + Putrescine <-> 5-Methylthioadenosine + Spermidine + 1.13293 H+  (cytosol)

20. Methylthioadenosine nucleosidase, EC 3.2.2.16, 3.2.2.9
   5-Methylthioadenosine + H2O <-> 5-Methylthio-D-ribose + Adenine  (cytosol)

21. 5-methylthioribose kinase, EC 2.7.1.100
   5-Methylthio-D-ribose + ATP C10H12N5O13P3 <-> 5-Methylthio-5-deoxy-D-ribose 1-phosphate + ADP C10H12N5O10P2 + H+  (cytosol)

22. 5-methylthioribose-1-phosphate isomerase, EC 5.3.1.23
   5-Methylthio-5-deoxy-D-ribose 1-phosphate <-> 5-Methylthio-5-deoxy-D-ribulose 1-phosphate  (cytosol)

23. 5-Methylthio-5-deoxy-D-ribulose 1-phosphate dehydratase, EC 4.2.1.109
   5-Methylthio-5-deoxy-D-ribulose 1-phosphate <-> 2,3-diketo-5-methylthio-1-phosphopentane + H2O  (cytosol)

24. 2,3-diketo-5-methylthio-1-phosphopentane degradation reaction
   2,3-diketo-5-methylthio-1-phosphopentane + H2O + O2 <-> 2-keto-4-methylthiobutyrate + Formate + Phosphate + 2 H+  (cytosol)

25. 2 3 diketo 5 methylthio 1 phosphopentane degradation reaction
   2,3-diketo-5-methylthio-1-phosphopentane + 3 H2O <-> 2-keto-4-methylthiobutyrate + Formate + Phosphate + 6 H+  (cytosol)

26. 2-keto-4-methylthiobutyrate transamination, EC 2.6.1.5, 2.6.1.57
   2-keto-4-methylthiobutyrate + glu-L <-> 2-Oxoglutarate + met-L  (cytosol)

27. Ornithine transaminase, EC 2.6.1.13
   2-Oxoglutarate + Ornithine <-> L-Glutamate 5-semialdehyde + glu-L + 0.11943 H+  (cytosol)

28. Glutamate-5-semialdehyde dehydrogenase, EC 1.2.1.41
   L-Glutamate 5-phosphate + NADPH + 1.0559 H+ <-> L-Glutamate 5-semialdehyde + NADP+ + Phosphate  (cytosol)

29. Glutamate 5-kinase, EC 2.7.2.11
   ATP C10H12N5O13P3 + glu-L <-> ADP C10H12N5O10P2 + L-Glutamate 5-phosphate + 0.17533 H+  (cytosol)

30. Putrescine Transaminase, EC 2.6.1.29, 2.6.1.82
   2-Oxoglutarate + Putrescine <-> 4-Aminobutanal + glu-L  (cytosol)

31. Aminobutyraldehyde dehydrogenase, EC 1.2.1.-, 1.2.1.19, 1.2.1.3
   4-Aminobutanal + H2O + NAD+ <-> 4-Aminobutanoate + NADH + 2 H+  (cytosol)

32. Succinylglutamate desuccinylase, EC 3.5.1.96
   H2O + N2-Succinyl-L-glutamate <-> glu-L + Succinate  (cytosol)

33. Succinylornithine transaminase, EC 2.6.1.81
   2-Oxoglutarate + N2-Succinyl-L-ornithine <-> glu-L + N2-Succinyl-L-glutamate 5-semialdehyde  (cytosol)

34. Succinylglutamic semialdehyde dehydrogenase, EC 1.2.1.71
   H2O + NAD+ + N2-Succinyl-L-glutamate 5-semialdehyde <-> NADH + N2-Succinyl-L-glutamate + 2 H+  (cytosol)

35. Succinate-semialdehyde dehydrogenase (NAD), EC 1.2.1.16, 1.2.1.24
   H2O + NAD+ + Succinic semialdehyde <-> NADH + Succinate + 2 H+  (cytosol)

36. Succinate-semialdehyde dehydrogenase (NADP), EC 1.2.1.16, 1.2.1.79
   H2O + NADP+ + Succinic semialdehyde <-> NADPH + Succinate + 2 H+  (cytosol)

37. Glutathionylspermidine amidase, EC 3.5.1.-, 3.5.1.78
   Glutathionylspermidine + H2O <-> Reduced glutathione + Spermidine + 0.248133 H+  (cytosol)

38. Glutathionylspermidine synthetase, EC 6.3.1.8, 6.3.1.9
   ATP C10H12N5O13P3 + Reduced glutathione + Spermidine <-> ADP C10H12N5O10P2 + Glutathionylspermidine + Phosphate + 0.751867 H+  (cytosol)

39. Spermidine acetyltransferase, EC 2.3.1.57
   Acetyl-CoA + Spermidine <-> CoA + N1-Acetylspermidine + 1.60356 H+  (cytosol)

40. Spermidine acetyltransferase (N8), EC 2.3.1.57, 2.6.1.29
   Acetyl-CoA + Spermidine <-> CoA + N8-Acetylspermidine + 1.9305 H+  (cytosol)

41. Succinylarginine dihydrolase, EC 3.5.3.23
   3 H2O + N2-Succinyl-L-arginine + 0.784114 H+ <-> co2tot + 2 Ammonia + N2-Succinyl-L-ornithine  (cytosol)

42. Arginine succinyltransferase, EC 2.3.1.109
   arg-L + Succinyl-CoA <-> CoA + N2-Succinyl-L-arginine + H+  (cytosol)

43. Pyrroline-5-carboxylate reductase, EC 1.5.1.2
   1-Pyrroline-5-carboxylate + NADPH + 2 H+ <-> NADP+ + pro-L  (cytosol)

44. Proline dehydrogenase, EC 1.5.-.-, 1.5.99.8
   FAD + pro-L <-> 1-Pyrroline-5-carboxylate + FADH2  (cytosol)

Subsystem: Arginine and proline metabolism